NAD metabolism in Staphylococcus aureus subsp aureus CIG1524
Subsystem of AGORA2 Staphylococcus aureus subsp aureus CIG1524, a genome-scale metabolic model of Staphylococcus aureus subsp aureus CIG1524, version 2.01. It holds 10 reactions and 8 genes.

1. NAD Kinase (NADK), EC 2.7.1.23
   ATP + NAD+ → ADP + H+ + NADP+  (cytosol)
   Genes: DH38_RS10915
   Rhea 18632; KEGG R00104; MetaNetX MNXR101882

2. NAD kinase (dTTP) (NADK2), EC 2.7.1.23
   dTTP + NAD+ → dTDP + H+ + NADP+  (cytosol)
   Genes: DH38_RS10915
   MetaNetX MNXR94325

3. Purine-Nucleoside Phosphorylase (PNP), EC 2.4.2.-, 2.4.2.1
   phosphate + N-Ribosylnicotinamide ⇌ H+ + Nicotinamide + alpha-D-Ribose 1-phosphate  (cytosol)
   Genes: DH38_RS16590 or DH38_RS07220
   KEGG R02294; MetaNetX MNXR103048

4. nicotinamidase (NNAM), EC 3.5.1.19
   H2O + Nicotinamide → Nicotinate + Ammonium  (cytosol)
   Genes: DH38_RS15590
   MetaNetX MNXR83458

5. NAPRTase (NAPRT), EC 2.4.2.11
   H+ + Nicotinate + 5-Phospho-alpha-D-ribose 1-diphosphate → Nicotinate D-ribonucleotide + Diphosphate  (cytosol)
   Genes: DH38_RS15565
   MetaNetX MNXR101910

6. Nicotinate-Nucleotide Adenylyltransferase (NNATr), EC 2.7.7.1, 2.7.7.18
   ATP + H+ + Nicotinate D-ribonucleotide → Deamino-NAD+ + Diphosphate  (cytosol)
   Genes: 931454.3.1995_4.peg
   Rhea 22863; KEGG R03005; MetaNetX MNXR101978

7. NAD synthase (nh3) (NADS1), EC 6.3.1.5, 6.3.5.1
   ATP + Deamino-NAD+ + Ammonium → AMP + H+ + NAD+ + Diphosphate  (cytosol)
   Genes: 931454.3.2319.peg
   Rhea 21191; KEGG R00189; MetaNetX MNXR101897

8. Nicotinate-nucleotide dimethylbenzimidazole phosphoribosyltransferase (NNDMBRT), EC 2.4.2.21
   5,6-Dimethylbenzimidazole + Nicotinate D-ribonucleotide → N1-(5-Phospho-alpha-D-ribosyl)-5,6-dimethylbenzimidazole + H+ + Nicotinate  (cytosol)
   MetaNetX MNXR3837

9. nucleotide phosphatase (NP1_r), EC 2.4.2.1
   H+ + Nicotinate + alpha-D-Ribose 1-phosphate ⇌ Nicotinate D-ribonucleoside + phosphate  (cytosol)
   Genes: DH38_RS16590 or DH38_RS07220
   MetaNetX MNXR3856

10. Nicotinate D-Ribonucleotide Phosphohydrolase (NT5C), EC 3.1.3.-, 3.1.3.5
   H2O + Nicotinate D-ribonucleotide → Nicotinate D-ribonucleoside + phosphate  (cytosol)
   Genes: DH38_RS06785
   Rhea 30938; KEGG R03346; MetaNetX MNXR102027